One subsystem of phaeogem Thalassiosira pseudonana, a genome-scale metabolic model of Thalassiosira pseudonana: 21 reactions and 17 genes.

1. RXN-17850
   an N-terminal-L-methionyl-L-asparaginyl-[protein] + acetyl-CoA -> an N-terminal-Nα-acetyl-L-methionyl-L-asparaginyl-[protein] + coenzyme A + H+  (cytosol)
   Genes: THAPSDRAFT_269576

2. RXN-17851
   an N-terminal-L-methionyl-L-glutaminyl-[protein] + acetyl-CoA -> an N-terminal Nα-acetyl-L-methionyl-L-glutaminyl-[protein] + coenzyme A + H+  (cytosol)
   Genes: THAPSDRAFT_269576

3. RXN-17852
   an N-terminal-L-methionyl-L-aspartyl-[protein] + acetyl-CoA -> an N-terminal-Nα-acetyl-L-methionyl-L-aspartyl-[protein] + coenzyme A + H+  (cytosol)
   Genes: THAPSDRAFT_269576

4. RXN-17853
   an N-terminal-L-methionyl-L-glutamyl-[protein] + acetyl-CoA -> an N-terminal Nα-acetyl-L-methionyl-L-glutamyl-[protein] + coenzyme A + H+  (cytosol)
   Genes: THAPSDRAFT_269576

5. RXN-17854
   acetyl-CoA + an N-terminal-L-methionyl-L-leucyl-[protein] -> H+ + an N-terminal Nα-acetyl-L-methionyl-L-leucyl-[protein] + coenzyme A  (cytosol)
   Genes: (THAPSDRAFT_37183) or (THAPSDRAFT_36884) or (THAPSDRAFT_33075) or (THAPSDRAFT_22685)

6. RXN-17855
   acetyl-CoA + an N-terminal-L-methionyl-L-isoleucyl-[protein] -> an N-terminal Nα-acetyl-L-methionyl-L-isoleucyl-[protein] + coenzyme A + H+  (cytosol)
   Genes: (THAPSDRAFT_33075) or (THAPSDRAFT_37183)

7. RXN-17856
   acetyl-CoA + an N-terminal-L-methionyl-L-phenylalanyl-[protein] -> an N-terminal Nα-acetyl-L-methionyl-L-phenylalanyl-[protein] + coenzyme A + H+  (cytosol)
   Genes: (THAPSDRAFT_37183) or (THAPSDRAFT_36884) or (THAPSDRAFT_22685) or (THAPSDRAFT_33075)

8. RXN-17857
   acetyl-CoA + an N-terminal-L-methionyl-L-tryptophyl-[protein] -> an N-terminal Nα-acetyl-L-methionyl-L-tryptophyl-[protein] + coenzyme A + H+  (cytosol)
   Genes: (THAPSDRAFT_33075) or (THAPSDRAFT_37183)

9. RXN-17858
   acetyl-CoA + an N-terminal-L-methionyl-L-tyrosyl-[protein] -> an N-terminal Nα-acetyl-L-methionyl-L-tyrosyl-[protein] + coenzyme A + H+  (cytosol)
   Genes: (THAPSDRAFT_37183) or (THAPSDRAFT_36884) or (THAPSDRAFT_33075) or (THAPSDRAFT_22685)

10. methionine aminopeptidase 2
   an N-terminal-L-methionyl-L-alanyl-[protein] + H2O -> an N-terminal L-alanyl-[protein] + L-methionine  (cytosol)
   Genes: (THAPSDRAFT_33775) or (THAPSDRAFT_27003 and THAPSDRAFT_261422) or (THAPS_7036) or (THAPSDRAFT_24414) or (THAPSDRAFT_32206) or (THAPSDRAFT_40044) or (THAPSDRAFT_34044) or (THAPSDRAFT_39232) or (THAPSDRAFT_5185) or (THAPSDRAFT_268718)

11. RXN-17860
   acetyl-CoA + an N-terminal L-alanyl-[protein] -> an N-terminal N-acetyl-L-alanyl-[protein] + coenzyme A + H+  (cytosol)
   Genes: (THAPSDRAFT_385) or (THAPSDRAFT_37183)

12. methionine aminopeptidase 2
   an N-terminal-L-methionyl-L-cysteinyl-[protein] + H2O -> an N-terminal L-cysteinyl-[protein] + L-methionine  (cytosol)
   Genes: (THAPSDRAFT_24414) or (THAPSDRAFT_27003 and THAPSDRAFT_261422) or (THAPS_7036) or (THAPSDRAFT_32206) or (THAPSDRAFT_33775) or (THAPSDRAFT_40044) or (THAPSDRAFT_34044) or (THAPSDRAFT_268718) or (THAPSDRAFT_5185) or (THAPSDRAFT_39232)

13. RXN-17861
   acetyl-CoA + an N-terminal L-cysteinyl-[protein] -> an N-terminal Nα-acetyl-L-cysteinyl-[protein] + coenzyme A + H+  (cytosol)
   Genes: (THAPSDRAFT_385) or (THAPSDRAFT_37183)

14. methionine aminopeptidase 2
   an N-terminal-L-methionyl-glycyl-[protein] + H2O -> an N-terminal glycyl-[protein] + L-methionine  (cytosol)
   Genes: (THAPSDRAFT_24414) or (THAPS_7036) or (THAPSDRAFT_27003 and THAPSDRAFT_261422) or (THAPSDRAFT_32206) or (THAPSDRAFT_33775) or (THAPSDRAFT_34044) or (THAPSDRAFT_40044) or (THAPSDRAFT_5185) or (THAPSDRAFT_39232) or (THAPSDRAFT_268718)

15. RXN-17862
   acetyl-CoA + an N-terminal glycyl-[protein] -> an N-terminal Nα-acetyl-glycyl-[protein] + coenzyme A + H+  (cytosol)
   Genes: (THAPSDRAFT_385) or (THAPSDRAFT_37183)

16. methionine aminopeptidase 2
   an N-terminal-L-methionyl-L-seryl-[protein] + H2O -> an N-terminal L-seryl-[protein] + L-methionine  (cytosol)
   Genes: (THAPSDRAFT_24414) or (THAPSDRAFT_27003 and THAPSDRAFT_261422) or (THAPS_7036) or (THAPSDRAFT_32206) or (THAPSDRAFT_33775) or (THAPSDRAFT_40044) or (THAPSDRAFT_34044) or (THAPSDRAFT_268718) or (THAPSDRAFT_5185) or (THAPSDRAFT_39232)

17. RXN-17863
   acetyl-CoA + an N-terminal L-seryl-[protein] -> an N-terminal Nα-acetyl-L-seryl-[protein] + coenzyme A + H+  (cytosol)
   Genes: (THAPSDRAFT_385) or (THAPSDRAFT_37183)

18. methionine aminopeptidase 2
   an N-terminal-L-methionyl-L-threonyl-[protein] + H2O -> an N-terminal L-threonyl-[protein] + L-methionine  (cytosol)
   Genes: (THAPSDRAFT_40044) or (THAPSDRAFT_24414) or (THAPSDRAFT_27003 and THAPSDRAFT_261422) or (THAPS_7036) or (THAPSDRAFT_34044) or (THAPSDRAFT_33775) or (THAPSDRAFT_32206) or (THAPSDRAFT_5185) or (THAPSDRAFT_39232) or (THAPSDRAFT_268718)

19. RXN-17864
   acetyl-CoA + an N-terminal L-threonyl-[protein] -> an N-terminal Nα-acetyl-L-threonyl-[protein] + coenzyme A + H+  (cytosol)
   Genes: (THAPSDRAFT_385) or (THAPSDRAFT_37183)

20. methionine aminopeptidase 2
   an N-terminal-L-methionyl-L-valyl-[protein] + H2O -> an N-terminal L-valyl-[protein] + L-methionine  (cytosol)
   Genes: (THAPSDRAFT_24414) or (THAPSDRAFT_27003 and THAPSDRAFT_261422) or (THAPS_7036) or (THAPSDRAFT_32206) or (THAPSDRAFT_33775) or (THAPSDRAFT_40044) or (THAPSDRAFT_34044) or (THAPSDRAFT_268718) or (THAPSDRAFT_5185) or (THAPSDRAFT_39232)

21. RXN-17859
   acetyl-CoA + an N-terminal L-valyl-[protein] -> an N-terminal Nα-acetyl-L-valyl-[protein] + coenzyme A + H+  (cytosol)
   Genes: (THAPSDRAFT_385) or (THAPSDRAFT_37183)

Genes: THAPSDRAFT_269576, THAPSDRAFT_37183, THAPSDRAFT_36884, THAPSDRAFT_33075, THAPSDRAFT_22685, THAPSDRAFT_385, THAPSDRAFT_33775, THAPSDRAFT_27003, THAPSDRAFT_261422, THAPS_7036, THAPSDRAFT_24414, THAPSDRAFT_32206, THAPSDRAFT_40044, THAPSDRAFT_34044, THAPSDRAFT_39232, THAPSDRAFT_5185, THAPSDRAFT_268718

Subsystem: Ac/N-end rule pathway